One subsystem of Lactobacillus paracasei NRIC 1917 (Tjmoutinho/Lactobacillus), a genome-scale metabolic model of Lacticaseibacillus paracasei NRIC 1917: 7 reactions and 5 genes.
The model file names no subsystems; reactions are grouped by the subsystem or pathway that their identifiers have in BiGG, VMH, KEGG or MetaCyc, so a group may be only a fragment of its pathway.

1. UDP-N-acetylmuramoyl-L-alanyl-D-glutamate:L-lysine gamma-ligase (ADP-forming), EC 6.3.2.7
   ATP + L-Lysine + UDP-N-acetylmuramoyl-L-alanyl-D-glutamate ⇌ ADP + Phosphate + H+ + UDP-N-acetylmuramoyl-L-alanyl-D-glutamyl-L-lysine  (cytosol)
   Genes: 1435039_._3_._peg_._2527

2. Undecaprenyl-diphosphate phosphohydrolase, EC 3.6.1.27
   H2O + Bactoprenyl diphosphate → Phosphate + 2 H+ + Undecaprenylphosphate  (cytosol)
   Genes: 1435039_._3_._peg_._1813

3. UDPMurAc(oyl-L-Ala-D-gamma-Glu-L-Lys-D-Ala-D-Ala):undecaprenyl-phosphate phospho-N-acetylmuramoyl-pentapeptide-transferase, EC 2.7.8.13
   Undecaprenylphosphate + UDPMurAc(oyl-L-Ala-D-gamma-Glu-L-Lys-D-Ala-D-Ala) ⇌ UMP + MurAc(oyl-L-Ala-D-gamma-Glu-L-Lys-D-Ala-D-Ala)-diphospho- undecaprenol  (cytosol)
   Genes: 1435039_._3_._peg_._1388

4. UDP-N-acetylmuramoyl-L-alanyl-gamma-D-glutamyl-meso-2,6-diaminopimeloyl-D-alanyl-D-alanine:undecaprenyl-phosphate phospho-N-acetylmuramoyl-pentapeptide-transferase, EC 2.7.8.13
   Undecaprenylphosphate + UDP-N-acetylmuramoyl-L-alanyl-D-glutamyl-6-carboxy-L-lysyl-D-alanyl- D-alanine ⇌ UMP + Undecaprenyl-diphospho-N-acetylmuramoyl-L-alanyl-D-glutamyl-meso-2-6-diaminopimeloyl-D-alanyl-D-alanine  (cytosol)
   Genes: 1435039_._3_._peg_._1388

5. UDP-N-acetyl-D-glucosamine:undecaprenyl-diphospho-N-acetylmuramoyl-L-alanyl-gamma-D-glutamyl-meso-2,6-diaminopimeloyl-D-alanyl-D-alanine 4-beta-N-acetylglucosaminlytransferase, EC 2.4.1.227
   UDP-N-acetylglucosamine + Undecaprenyl-diphospho-N-acetylmuramoyl-L-alanyl-D-glutamyl-meso-2-6-diaminopimeloyl-D-alanyl-D-alanine ⇌ UDP + Undecaprenyl-diphospho-N-acetylmuramoyl--N-acetylglucosamine-L-ala-D-glu-meso-2-6-diaminopimeloyl-D-ala-D-ala  (cytosol)
   Genes: 1435039_._3_._peg_._1390

6. UDP-N-acetyl-D-glucosamine:N-acetyl-alpha-D-muramyl(oyl-L-Ala-gamma-D-Glu-L-Lys-D-Ala-D-Ala)-diphosphoundecaprenol 4-beta-N-acetylglucosaminlytransferase, EC 2.4.1.227
   UDP-N-acetylglucosamine + MurAc(oyl-L-Ala-D-gamma-Glu-L-Lys-D-Ala-D-Ala)-diphospho- undecaprenol ⇌ UDP + Undecaprenyl-diphospho-N-acetylmuramoyl-(N-acetylglucosamine)-L-alanyl-gamma-D-glutamyl-L-lysyl-D-alanyl-D-alanine  (cytosol)
   Genes: 1435039_._3_._peg_._1390

7. Undecaprenyl-diphospho-N-acetylmuramoyl-(N-acetylglucosamine)-L-alanyl-gamma-D-glutamyl-L-lysyl-D-alanyl-D-alanine:ammonia ligase (ADP-forming), EC 6.3.5.-
   ATP + NH3 + Undecaprenyl-diphospho-N-acetylmuramoyl-(N-acetylglucosamine)-L-alanyl-gamma-D-glutamyl-L-lysyl-D-alanyl-D-alanine → ADP + Phosphate + H+ + Undecaprenyl-diphospho-N-acetylmuramoyl-(N-acetylglucosamine)-L-alanyl-D-isoglutaminyl-L-lysyl-D-alanyl-D-alanine  (cytosol)
   Genes: 1435039_._3_._peg_._2302

Subsystem: Peptidoglycan biosynthesis